blankName (saracardoso/Metabolic_Models): Propanoate metabolism
Organism: Homo sapiens
21 reactions and 45 genes.

1. MAR00153, EC 6.2.1.17, 6.2.1.1, 3.1.2.2
   ATP + CoA + propanoate -> AMP + PPi + propanoyl-CoA  (cytosol)
   Genes: ACSS3 or ACSS2 or ACSS1
   Evidence: PMID 11013297, 11013297, 10843999, 11150295, 1924964, 2009071, 7341659 Closed in the default model.

2. MAR04331, EC 6.2.1.17, 6.2.1.1
   AMP + H+ + propanoyl-CoA -> CoA + propinol adenylate  (cytosol)
   Genes: ACSS3 or ACSS2 or ACSS1
   Evidence: PMID 10843999, 1924964, 2009071, 2884217, 7341659 Closed in the default model.

3. MAR08078
   H2O + OAA + propanoyl-CoA -> 2-methylcitrate + CoA + H+  (cytosol)

4. MAR03800, EC 1.2.7.2
   2-oxobutyrate + CoA + NAD+ -> CO2 + NADH + propanoyl-CoA  (mitochondria)
   Genes: BCKDHB and DLD and DBT and BCKDHA
   Evidence: PMID 2649080, 283398, 3718468, 9381974

5. MAR03212, EC 1.3.99.3
   FAD + propanoyl-CoA -> acrylyl-CoA + FADH2  (mitochondria)
   Genes: ACAD10 or ACADM or ACADS or ACAD8 or ACAD9 or ACADSB or ACAD11 Closed in the default model.

6. MAR03797, EC 6.2.1.17
   AMP + PPi + propanoyl-CoA -> ATP + CoA + propanoate  (mitochondria)
   Genes: ACSS3 or ACSS2 or ACSS1
   Evidence: PMID 10843999, 11150295, 1924964, 2009071, 7341659 Closed in the default model.

7. MAR04460, EC 6.2.1.1, 6.2.1.17
   ATP + H+ + propanoate -> PPi + propinol adenylate  (mitochondria)
   Genes: ACSS3 or ACSS2 or ACSS1
   Evidence: PMID 10843999, 1924964, 2009071, 2884217, 7341659 Closed in the default model.

8. Formation of 2-Methyl-3-Oxo-Valeryl Coa (MAR11486), EC 2.3.1.9
   2 propanoyl-CoA <-> CoA + 2-Methyl-3-Oxo-Valeryl Coenzyme A  (mitochondria)
   Genes: ACAT1

9. Formation of 2-Methyl-3-Oxo-Valerate (MAR11487)
   H2O + 2-Methyl-3-Oxo-Valeryl Coenzyme A -> CoA + H+ + 2-Methyl-3-Oxo-Valerate  (mitochondria)

10. MAR04105, EC 4.1.1.9
   H+ + malonyl-CoA -> acetyl-CoA + CO2  (cytosol)
   Genes: MLYCD
   Evidence: PMID 101148, 10455107, 15003260, 4180063, 4731972, 5578610, 9869665

11. MAR04106, EC 4.1.1.9
   H+ + malonyl-CoA -> acetyl-CoA + CO2  (mitochondria)
   Genes: MLYCD
   Evidence: PMID 101148, 10455107, 15003260, 4180063, 4731972, 5578610, 9869665

12. MAR04107, EC 4.1.1.9
   H+ + malonyl-CoA -> acetyl-CoA + CO2  (peroxisome)
   Genes: MLYCD
   Evidence: PMID 101148, 10455107, 15003260, 4180063, 4731972, 5578610, 9869665

13. MAR04459, EC 6.2.1.1, 6.2.1.17
   ATP + H+ + propanoate -> PPi + propinol adenylate  (cytosol)
   Genes: ACSS3 or ACSS2 or ACSS1
   Evidence: PMID 10843999, 1924964, 2009071, 2884217, 7341659 Closed in the default model.

14. MAR04464, EC 4.1.1.4
   acetoacetate + H+ -> acetone + CO2  (mitochondria)
   Evidence: PMID 4076528, 4624981, 963888 Closed in the default model.

15. MAR04741, EC 3.1.2.4
   3-hydroxypropionyl-CoA + H2O -> CoA + H+ + hydracrylate  (mitochondria)
   Genes: HIBCH
   Evidence: PMID 10989434, 8188708, 8824301

16. MAR04497, EC 1.1.1.59
   hydracrylate + NAD+ -> 3-oxopropanoate + H+ + NADH  (mitochondria)
   Genes: DHCR24
   Evidence: PMID 13672942

17. MAR04282, EC 1.2.1.18, 1.2.1.27
   3-oxopropanoate + CoA + NAD+ -> acetyl-CoA + CO2 + NADH  (mitochondria)
   Genes: ALDH6A1
   Evidence: PMID 10989432, 1527093, 2768248, 4285894

18. MAR09803
   2 H+ + malonyl-CoA + NADPH -> H2O + NADP+ + 3-oxopropionyl-CoA  (mitochondria) Closed in the default model.

19. MAR09804, EC 1.1.1.-
   3-hydroxypropionyl-CoA + NADP+ -> H+ + NADPH + 3-oxopropionyl-CoA  (mitochondria)
   Genes: HSD17B14 or HSD3B7 or DHRS2 or HTATIP2 or RDH10 or MDH1B or RDH12 or CBR4 or CTBP1 or RDH13 or BDH2 or HSD11B1L or SDR9C7 or SDR16C5 or HSD11B2 or SDR42E2 or SDR42E1 or WWOX or AKR1C1 or ADH5 or AKR1B10 or HSD17B11 or AKR1C4 or HSD17B8 or AKR1B15 or RDH14 Closed in the default model.

20. Acetate Coenzyme A Ligase (ADP-Forming) (MAR11394), EC 6.2.1.13
   ATP + CoA + propanoate -> ADP + Pi + propanoyl-CoA  (cytosol)
   Genes: ACSS2
   Evidence: PMID 10843999

21. Formation of 2-Methyl-3-Hydroxy-Valerate (MAR11489)
   H+ + NADH + 2-Methyl-3-Oxo-Valerate <-> NAD+ + 2-Methyl-3-Hydroxy-Valerate  (cytosol)

Genes: ACSS3, ACSS2, ACSS1, ACAD10, ACADM, ACADS, ACAD8, ACAD9, ACADSB, ACAD11, BCKDHB, DLD, DBT, BCKDHA, MLYCD, ALDH6A1, DHCR24, HIBCH, HSD17B14, HSD3B7, DHRS2, HTATIP2, RDH10, MDH1B, RDH12, CBR4, CTBP1, RDH13, BDH2, HSD11B1L, SDR9C7, SDR16C5, HSD11B2, SDR42E2, SDR42E1, WWOX, AKR1C1, ADH5, AKR1B10, HSD17B11, AKR1C4, HSD17B8, AKR1B15, RDH14, ACAT1